Phosphatidylcholine/Phosphatidylethanolamine Biosynthesis PC(18:1(9Z)/20:3(5Z,8Z,11Z)) | PE(18:1(9Z)/20:3(5Z,8Z,11Z)) (SMP0100215, PW101242)

Organism: Caenorhabditis elegans
Category: Metabolite Pathway / Metabolic

Summary:
Phosphatidylcholines (PC) are a class of phospholipids that incorporate a phosphocholine headgroup into a diacylglycerol backbone. They are the most abundant phospholipid in eukaryotic cell membranes and has both structural and signalling roles. In eukaryotes, there exist two phosphatidylcholine biosynthesis pathways: the Kennedy pathway and the methylation pathway. The Kennedy pathway begins with the direct phosphorylation of free choline into phosphocholine followed by conversion into CDP-choline and subsequently phosphatidylcholine. It is the major synthesis route in animals. In the visualization, all enzymes that are dark green in colour are membrane-localized. The first reaction of the Kennedy pathway involves the cytosol-localized enzyme choline/ethanolamine kinase catalyzing the conversion of choline into phosphocholine. Second, choline-phosphate cytidylyltransferase, localized to the endoplasmic reticulum membrane, catalyzes the conversion of phosphocholine to CDP-choline. Last, choline/ethanolaminephosphotransferase catalyzes phosphatidylcholine biosynthesis from CDP-choline. It requires either magnesium or manganese ions as cofactors. A parallel Kennedy pathway forms phosphatidylethanolamine from ethanolamine. Phosphatidylethanolamines (PE) are a class of phospholipids that incorporate a phosphoric acid headgroup into a diacylglycerol backbone. They are the second most abundant phospholipid in eukaryotic cell membranes, and contrary to phosphatidylcholine, they are concentrated with phosphatidylserine in the cell membrane's inner leaflet. Phosphatidylethanolamine is also synthesized from phosphatidylserine at the mitochondrial inner membrane by phosphatidylserine decarboxylase. Phosphatidylserine, itself, is synthesized using a base-exchange reaction with phosphatidylcholine. This reaction is catalyzed by phosphatidylserine synthase which is located in the endoplasmic reticulum membrane.

Steps:
1. Ethanolamine + Adenosine triphosphate => Adenosine diphosphate + Hydrogen Ion + O-Phosphoethanolamine; catalyst: Putative choline kinase B3 (ckb-3); EC 2.7.1.82
2. Cytidine triphosphate + O-Phosphoethanolamine => CDP-Ethanolamine + Pyrophosphate; catalyst: Phosphocholine CYtidylylTransferase (pcyt-2.1); EC 2.7.7.14
3. DG(18:1(9Z)/20:3(5Z,8Z,11Z)/0:0) + CDP-Ethanolamine => Cytidine monophosphate + PE(18:1(9Z)/20:3(5Z,8Z,11Z)); catalyst: Choline/EthanolaminePhosphoTransferase (cept-1)
4. Transport: PE(18:1(9Z)/20:3(5Z,8Z,11Z)) [Endoplasmic Reticulum Membrane] => PE(18:1(9Z)/20:3(5Z,8Z,11Z)) [Mitochondrial Inner Membrane]
5. Transport: PS(18:1(9Z)/20:3(5Z,8Z,11Z)) [Endoplasmic Reticulum Membrane] => PS(18:1(9Z)/20:3(5Z,8Z,11Z)) [Mitochondrial Inner Membrane]
6. PS(18:1(9Z)/20:3(5Z,8Z,11Z)) => PE(18:1(9Z)/20:3(5Z,8Z,11Z)) + Carbon dioxide; catalyst: Phosphatidylserine decarboxylase proenzyme, mitochondrial (psd-1)
7. L-Serine + PC(18:1(9Z)/20:3(5Z,8Z,11Z)) => PS(18:1(9Z)/20:3(5Z,8Z,11Z)) + Choline; catalyst: PhosphatidylSerine SYnthase (pssy-1); EC 2.7.8.-
8. Choline + Adenosine triphosphate => Adenosine diphosphate + Phosphorylcholine; catalyst: Putative choline kinase B3 (ckb-3)
9. Cytidine triphosphate + Phosphorylcholine => CDP-Choline + Pyrophosphate; catalyst: Putative choline-phosphate cytidylyltransferase (pcyt-1); EC 2.7.7.15
10. DG(18:1(9Z)/20:3(5Z,8Z,11Z)/0:0) + CDP-Choline => Cytidine monophosphate + Hydrogen Ion + PC(18:1(9Z)/20:3(5Z,8Z,11Z)); catalyst: Choline/EthanolaminePhosphoTransferase (cept-1)

Proteins:
PhosphatidylSerine SYnthase (pssy-1, Q09643); Phosphocholine CYtidylylTransferase (pcyt-2.1, X5LPX5); Putative choline-phosphate cytidylyltransferase (pcyt-1, P49583); Phosphatidylserine decarboxylase proenzyme, mitochondrial (psd-1, Q10949); Choline/EthanolaminePhosphoTransferase (cept-1, G5EC09); Putative choline kinase B3 (ckb-3, P46560)

Metabolites:
Adenosine diphosphate; Adenosine triphosphate; CDP-Choline; CDP-Ethanolamine; Carbon dioxide; Choline; Cytidine monophosphate; Cytidine triphosphate; DG(18:1(9Z)/20:3(5Z,8Z,11Z)/0:0); Ethanolamine; Hydrogen Ion; L-Serine; O-Phosphoethanolamine; PC(18:1(9Z)/20:3(5Z,8Z,11Z)); PE(18:1(9Z)/20:3(5Z,8Z,11Z)); PS(18:1(9Z)/20:3(5Z,8Z,11Z)); Phosphorylcholine; Pyrophosphate

References:
PMID 28978773, PMID 26121959, PMID 9851916, PMID 12758145